One subsystem of AGORA2 Escherichia coli MS 119 7, a genome-scale metabolic model of Escherichia coli MS 119 7, version 2.01: 16 reactions and 18 genes.

1. ATP:2-deoxy-5-hydroxymethylcytidine-5-diphosphate phosphotransferase
   2-Deoxy-5-hydroxymethylcytidine-5-diphosphate + ATP ⇌ 2-Deoxy-5-hydroxymethylcytidine-5-triphosphate + ADP  (cytosol)
   Genes: WP_000963837.1

2. Cytosine Deaminase, EC 3.5.4.1
   cytosine + H2O + H+ → Ammonium + uracil  (cytosol)
   Genes: HMPREF9346_RS22160 or WP_001299008.1

3. Pyrimidine-Nucleoside Phosphorylase (Uracil), EC 2.4.2.2, 2.4.2.3
   phosphate + Uridine ⇌ alpha-D-Ribose 1-phosphate + uracil  (cytosol)
   Genes: WP_000045180.1 or HMPREF9346_RS09140

4. dCTP aminohydrolase (dUMP-forming)
   dCTP + 2 H2O → dUMP + Ammonium + Diphosphate  (cytosol)
   Genes: HMPREF9346_RS16265 or WP_000553559.1

5. 5-Nucleotidase (dUMP), EC 3.1.3.5, 3.1.3.89
   dUMP + H2O → Deoxyuridine + phosphate  (cytosol)
   Genes: HMPREF9346_RS22840 or HMPREF9346_RS21695

6. Dihydropyrimidinase (5, 6-Dihydrouracil), EC 3.5.2.2
   5,6-dihydrouracil + H2O → N-carbamoyl-beta-alaninate + H+  (cytosol)
   Genes: HMPREF9346_RS18510

7. Dihydropyrimidinase (Dihydrothymine), EC 3.5.2.2
   5,6-dihydrothymine + H2O → 3-Ureidoisobutyrate + H+  (cytosol)
   Genes: HMPREF9346_RS18510

8. DUTP Diphosphatase, EC 3.6.1.-, 3.6.1.23, 3.6.1.9
   dUTP + H2O → dUMP + H+ + Diphosphate  (cytosol)
   Genes: (WP_000976070.1 or HMPREF9346_RS13380) or (HMPREF9346_RS16700 or WP_001305111.1 or WP_000892317.1)

9. 5-Methylcytosine aminohydrolase, EC 3.5.4.1
   5-Methylcytosine + H2O + H+ → Ammonium + Thymine  (cytosol)
   Genes: WP_001299008.1 or HMPREF9346_RS22160

10. Thymidine Phosphorylase, EC 2.4.2.2, 2.4.2.4
   phosphate + Thymidine ⇌ 2-Deoxy-D-ribose 1-phosphate + Thymine  (cytosol)
   Genes: HMPREF9346_RS04585 or WP_000477808.1

11. 5-Nucleotidase (UMP), EC 3.1.3.5
   H2O + UMP → phosphate + Uridine  (cytosol)
   Genes: HMPREF9346_RS22840

12. 5-Nucleotidase (dCMP), EC 3.1.3.5, 3.1.3.89
   dCMP + H2O → Deoxycytidine + phosphate  (cytosol)
   Genes: HMPREF9346_RS22840

13. Deoxycytidine Deaminase, EC 3.5.4.5
   Deoxycytidine + H2O + H+ → Deoxyuridine + Ammonium  (cytosol)
   Genes: (WP_000553559.1 or HMPREF9346_RS16265) or HMPREF9346_RS23045

14. 5-Nucleotidase (CMP), EC 3.1.3.5, 3.1.3.91
   CMP + H2O → Cytidine + phosphate  (cytosol)
   Genes: HMPREF9346_RS22840

15. Cytidine Deaminase, EC 3.5.4.5
   Cytidine + H2O + H+ → Ammonium + Uridine  (cytosol)
   Genes: (HMPREF9346_RS16265 or WP_000553559.1) or HMPREF9346_RS23045

16. 5-Nucleotidase (dTMP), EC 3.1.3.35, 3.1.3.5, 3.1.3.89
   dTMP + H2O → phosphate + Thymidine  (cytosol)
   Genes: HMPREF9346_RS22840

Subsystem: Pyrimidine catabolism